# De Novo Triacylglycerol Biosynthesis TG(i-20:0/i-20:0/8:0) (PW165962)

Organism: Bos taurus
Category: Metabolic
Propagated by homology from PW041507

## Summary
A triglyceride (TG, triacylglycerol, TAG, or triacylglyceride) is an ester derived from glycerol and three fatty acids. Triglycerides are the main constituents of body fat in humans and other animals, as well as vegetable fat. They are also present in the blood to enable the bidirectional transference of adipose fat and blood glucose from the liver, and are a major component of human skin oils. (Wikipedia) De novo biosynthesis of triglycerides is also known as the phosphatidic acid pathway, and it is mainly associated with the liver and adipose tissue. All membrane-localized enzymes are coloured dark green in the image. First, dihydroxyacetone phosphate (or glycerone phosphate) from glycolysis is used by the cytosolic enzyme glycerol-3-phosphate dehydrogenase [NAD(+)] to synthesize sn-glycerol 3-phosphate. Second, the mitochondrial outer membrane enzyme glycerol-3-phosphate acyltransferase esterifies an acyl-group to the sn-1 position of sn-glycerol 3-phosphate to form 1-acyl-sn-glycerol 3-phosphate (lysophosphatidic acid or LPA). The next three steps are localized to the endoplasmic reticulum membrane. The enzyme 1-acyl-sn-glycerol-3-phosphate acyltransferase converts LPA into phosphatidic acid (1,2-diacyl-sn-glycerol 3-phosphate) by esterifying an acyl-group to the sn-2 position of the glycerol backbone. Next, magnesium-dependent phosphatidate phosphatase catalyzes the conversion of phosphatidic acid into diacylglycerol. Last, the enzyme diacylglycerol O-acyltransferase synthesizes triacylglycerol from diacylglycerol and a fatty acyl-CoA.

## Reactions among these elements
1. Dihydroxyacetone phosphate + NADH => Glycerol 3-phosphate + NAD; catalyst: Glycerol-3-phosphate dehydrogenase [NAD(+)], cytoplasmic (GPD1)
2. Isoeicosanoyl-CoA + Glycerol 3-phosphate => Coenzyme A + LysoPA(i-20:0/0:0); catalyst: Glycerol-3-phosphate acyltransferase (GNPAT)
3. LysoPA(i-20:0/0:0) + Isoeicosanoyl-CoA => Coenzyme A + PA(i-20:0/i-20:0); catalyst: 1-Acyl-sn-glycerol-3-phosphate acyltransferase (AGPAT1)
4. PA(i-20:0/i-20:0) + Water => DG(i-20:0/i-20:0/0:0) + Phosphate; catalyst: Phosphatidate phosphatase
5. DG(i-20:0/i-20:0/0:0) + Octanoyl-CoA => TG(i-20:0/i-20:0/8:0) + Coenzyme A; catalyst: Diacylglycerol O-acyltransferase

## Proteins
Glycerol-3-phosphate dehydrogenase [NAD(+)], cytoplasmic (GPD1, Q5EA88)

## Metabolites
Coenzyme A; DG(i-20:0/i-20:0/0:0); Dihydroxyacetone phosphate; Glycerol 3-phosphate; Hydrogen Ion; Isoeicosanoyl-CoA; LysoPA(i-20:0/0:0); NAD; NADH; Octanoyl-CoA; PA(i-20:0/i-20:0); Phosphate; TG(i-20:0/i-20:0/8:0); Water